# Novobiocin biosynthesis - Rhodococcus sp. p52
KEGG pathway rhq00401
Organism: Rhodococcus sp. p52 (Prokaryotes > Bacteria > Actinomycetota > Rhodococcus)
The steps and any description are KEGG's general ones. This genome's genes are matched to them by orthology.
Class: Metabolism > Biosynthesis of other secondary metabolites

Reactions:
* L-Tyrosine <=> 3-(4-Hydroxyphenyl)pyruvate. L-Tyrosine + 2-Oxoglutarate <=> 3-(4-Hydroxyphenyl)pyruvate + L-Glutamate (R00734, EC 2.6.1.9). Catalysed by histidinol-phosphate aminotransferase: IM25_07625, IM25_19445.
* Prephenate => 3-(4-Hydroxyphenyl)pyruvate. Prephenate + NAD+ <=> 3-(4-Hydroxyphenyl)pyruvate + CO2 + NADH + H+ (R01728, EC 1.3.1.12). Catalysed by prephenate dehydrogenase: IM25_07700.

Compounds on the reference map, across all species:
L-Tyrosine; L-Proline; Prephenate; 3-(4-Hydroxyphenyl)pyruvate; Coumermycin A1; Novobiocin; Clorobiocin; 3-Dimethylallyl-4-hydroxyphenylpyruvate; 3-Dimethylallyl-4-hydroxymandelic acid; 3-Dimethylallyl-4-hydroxybenzoate; 3-Dimethylallyl-4-hydroxybenzaldehyde; 3-Dimethylallyl-beta-hydroxy-L-tyrosyl-[pcp]; L-Tyrosyl-[pcp]; beta-Hydroxy-L-tyrosyl-[pcp]; beta-Keto-L-tyrosyl-[pcp]; 2-Hydroxy-beta-keto-L-tyrosyl-[pcp]; 3-Amino-4,7-dihydroxycoumarin; 3-Amino-4,7-dihydroxy-8-chlorocoumarin; L-Prolyl-[pcp]; Chlorobiocic acid; Novclobiocin 105; Novclobiocin 104; Novobiocic acid; Demethyldecarbamoylnovobiocin; Decarbamoylnovobiocin; 3-Methylpyrrole-2,4-dicarboxylic acid; Coumermic acid; Coumermycin D; dTDP-5-dimethyl-L-lyxose; Pyrrole-2-carbonyl-[pcp]; 8-Demethylnovobiocic acid; 5-[[(4,7-Dihydroxy-2-oxo-2H-1-benzopyran-3-yl)amino]carbonyl]-4-methyl-1H-pyrrole-3-carboxylate

Drugs:
* Coumermycin (USAN)

Related pathways:
* Arginine and proline metabolism; Phenylalanine, tyrosine and tryptophan biosynthesis; Polyketide sugar unit biosynthesis
